jellyfish bioluminescence in an organism or community that the file does not name
Subsystem of metaCycRxns (SysBioChalmers/RAVEN), a genome-scale metabolic model of an organism or community that the file does not name. It holds 7 reactions.

- Excited-GFP => GFP + hn. RXN-18865, no gene assigned.
- BFP* + GFP => BFP + Excited-GFP. RXN-18868, no gene assigned.
- BFP => Apoaequorins + 3 Ca2+ + Coelenteramides. RXN-18869, no gene assigned.
- Apoaequorins + Coelenterazines => Apoaequorins-with-CTZ. RXN-18861, no gene assigned.
- Apoaequorins-with-CTZ + O2 => Aequorins. RXN-18860, no gene assigned.
- Aequorins + 3 Ca2+ => Aequorin-dioxetanone. RXN-18874, no gene assigned.
- Aequorin-dioxetanone => CO2 + BFP*. RXN-18862, no gene assigned.